One subsystem of GEM_lactis_MG1363 (pcLactis), a genome-scale metabolic model of Lactococcus cremoris subsp. cremoris MG1363: 5 reactions and 7 genes.

reaction | equation | compartment | EC | gene rule | PMID
glutamate decarboxylase | L_Glutamate + H => 4_Aminobutanoate + CO2 | cytosol | 4.1.1.15 | gadB | -
glutamine fructose 6 phosphate transaminase | D Fructose 6 phosphate + L_Glutamine => L_Glutamate + D Glucosamine 6 phosphate | cytosol | 2.6.1.16 | glmS | -
glutamine synthetase | L_Glutamate + Ammonium + ATP => Phosphate + L_Glutamine + ADP + H | cytosol | 6.3.1.2 | glnA | -
carbamoyl phosphate synthase glutamine hydrolysing | L_Glutamine + H2O + 2 ATP + Bicarbonate => L_Glutamate + 2 ADP + Phosphate + Carbamoyl_phosphate + 2 H | cytosol | 6.3.5.5 | carA and carB | -
glutamate synthase NADPH | Nicotinamide adenine dinucleotide phosphate reduced + L_Glutamine + 2_Oxoglutarate + H => 2 L_Glutamate + NADP+ | cytosol | 1.4.1.13 | gltD and gltB | -

Subsystem: Glutamate and Glutamine metabolism